# Cardiolipin Biosynthesis CL(i-13:0/i-12:0/i-16:0/a-13:0)[rac] (SMP0376766)

Organism: Homo sapiens
Category: Metabolite Pathway / Metabolic

## Description
Cardiolipin (CL) is an important component of the inner mitochondrial membrane where it constitutes about 20% of the total lipid composition. It is essential for the optimal function of numerous enzymes that are involved in mitochondrial energy metabolism (Wikipedia). Cardiolipin biosynthesis occurs mainly in the mitochondria, but there also exists an alternative synthesis route for CDP-diacylglycerol that takes place in the endoplasmic reticulum. This second route may supplement this pathway. All membrane-localized enzymes are coloured dark green in the image. First, dihydroxyacetone phosphate (or glycerone phosphate) from glycolysis is used by the cytosolic enzyme glycerol-3-phosphate dehydrogenase [NAD(+)] to synthesize sn-glycerol 3-phosphate. Second, the mitochondrial outer membrane enzyme glycerol-3-phosphate acyltransferase esterifies an acyl-group to the sn-1 position of sn-glycerol 3-phosphate to form 1-acyl-sn-glycerol 3-phosphate (lysophosphatidic acid or LPA). Third, the enzyme 1-acyl-sn-glycerol-3-phosphate acyltransferase converts LPA into phosphatidic acid (PA or 1,2-diacyl-sn-glycerol 3-phosphate) by esterifying an acyl-group to the sn-2 position of the glycerol backbone. PA is then transferred to the inner mitochondrial membrane to continue cardiolipin synthesis. Fourth, magnesium-dependent phosphatidate cytidylyltransferase catalyzes the conversion of PA into CDP-diacylglycerol. Fifth, CDP-diacylglycerol--glycerol-3-phosphate 3-phosphatidyltransferase synthesizes phosphatidylglycerophosphate (PGP). Sixth, phosphatidylglycerophosphatase and protein-tyrosine phosphatase dephosphorylates PGP to form phosphatidylglycerol (PG). Last, cardiolipin synthase catalyzes the synthesis of cardiolipin by transferring a phosphatidyl group from a second CDP-diacylglycerol to PG. It requires a divalent metal cation cofactor.

## Proteins
Glycerol-3-phosphate dehydrogenase [NAD(+)], cytoplasmic (GPD1, P21695); 1-Acyl-sn-glycerol-3-phosphate acyltransferase epsilon (AGPAT5, Q9NUQ2); Phosphatidate cytidylyltransferase 2 (CDS2, O95674); CDP-diacylglycerol--glycerol-3-phosphate 3-phosphatidyltransferase, mitochondrial (PGS1, Q32NB8); Phosphatidylglycerophosphatase and protein-tyrosine phosphatase 1 (PTPMT1, Q8WUK0); Cardiolipin synthase (CRLS1, Q9UJA2); Glycerol-3-phosphate acyltransferase

## Genes in the diagram
GPAM

## Metabolites
CDP-DG(i-13:0/i-12:0); CDP-DG(i-16:0/a-13:0); Coenzyme A; Cytidine monophosphate; Cytidine triphosphate; Dihydroxyacetone phosphate; Glycerol 3-phosphate; Hydrogen Ion; Isododecanoyl-CoA; Isotridecanoyl-CoA; LysoPA(i-13:0/0:0); NAD; NADH; PA(i-13:0/i-12:0); PG(16:0/16:0); PGP(i-13:0/i-12:0); Phosphate; Pyrophosphate; Water

## Reactions among these elements
1. Dihydroxyacetone phosphate + NADH => Glycerol 3-phosphate + NAD; enzyme: Glycerol-3-phosphate dehydrogenase [NAD(+)], cytoplasmic (GPD1)
2. Isotridecanoyl-CoA + Glycerol 3-phosphate => Coenzyme A + LysoPA(i-13:0/0:0); enzyme: Glycerol-3-phosphate acyltransferase (GPAM)
3. LysoPA(i-13:0/0:0) + Isododecanoyl-CoA => PA(i-13:0/i-12:0) + Coenzyme A; enzyme: 1-Acyl-sn-glycerol-3-phosphate acyltransferase epsilon (AGPAT5)
4. Cytidine triphosphate + PA(i-13:0/i-12:0) => Pyrophosphate + CDP-DG(i-13:0/i-12:0); enzyme: Phosphatidate cytidylyltransferase 2 (CDS2)
5. CDP-DG(i-13:0/i-12:0) + Glycerol 3-phosphate => PGP(i-13:0/i-12:0) + Cytidine monophosphate; enzyme: CDP-diacylglycerol--glycerol-3-phosphate 3-phosphatidyltransferase, mitochondrial (PGS1)

## References
PMID 16678169, PMID 21173190, PMID 22409430, PMID 16460752, PMID 24549054, PMID 7772607, PMID 14702039, PMID 17974005